One subsystem of AGORA 1.03 Eubacterium hallii L2-7, a genome-scale metabolic model of Eubacterium hallii L2-7: 12 reactions and 6 genes.

reaction | equation | compartment | EC | gene rule | PMID
DCMP Deaminase | dCMP + Water + proton ⇌ dUMP + Ammonium | cytosol | 3.5.4.12 | g.1364.peg.1305 | -
5-Nucleotidase (dUMP) | dUMP + Water → Deoxyuridine + hydrogenphosphate | cytosol | 3.1.3.5, 3.1.3.89 | - | -
Deoxycytidine Deaminase | Deoxycytidine + Water + proton → Deoxyuridine + Ammonium | cytosol | 3.5.4.5 | g.1364.peg.1004 | -
Dihydropyrimidinase (5, 6-Dihydrouracil) | 5,6-dihydrouracil + Water → N-carbamoyl-beta-alaninate + proton | cytosol | 3.5.2.2 | g.1364.peg.127 | -
DUTP Diphosphatase | dUTP + Water → dUMP + proton + Diphosphate | cytosol | 3.6.1.-, 3.6.1.23, 3.6.1.9 | g.1364.peg.2762 or g.1364.peg.547 | -
5-Nucleotidase (UMP) | Water + UMP → hydrogenphosphate + Uridine | cytosol | 3.1.3.5 | - | -
5-Nucleotidase (CMP) | CMP + Water → Cytidine + hydrogenphosphate | cytosol | 3.1.3.5, 3.1.3.91 | - | -
Cytidine Deaminase | Cytidine + Water + proton → Ammonium + Uridine | cytosol | 3.5.4.5 | g.1364.peg.1004 | -
5-Nucleotidase (dTMP) | dTMP + Water → hydrogenphosphate + Thymidine | cytosol | 3.1.3.35, 3.1.3.5, 3.1.3.89 | - | -
5, 6-Dihydrouracil:NAD+ Oxidoreductase | 5,6-dihydrouracil + Nicotinamide adenine dinucleotide → proton + Nicotinamide adenine dinucleotide - reduced + uracil | cytosol | - | g.1364.peg.1285 | -
5, 6-Dihydrothymine:NAD+ Oxidoreductase | proton + Nicotinamide adenine dinucleotide - reduced + Thymine → 5,6-dihydrothymine + Nicotinamide adenine dinucleotide | cytosol | 1.3.1.1 | g.1364.peg.1285 | -
Dihydropyrimidinase (Dihydrothymine) | 5,6-dihydrothymine + Water → 3-Ureidoisobutyrate + proton | cytosol | 3.5.2.2 | g.1364.peg.127 | -

Genes: g.1364.peg.1004, g.1364.peg.1305, g.1364.peg.127, g.1364.peg.2762, g.1364.peg.547, g.1364.peg.1285

Subsystem: Pyrimidine catabolism